KBase model GCF_000165715.2, a genome-scale metabolic model of Rubinisphaera brasiliensis DSM 5305: subsystems with one or two reactions
The model file names no subsystems; reactions are grouped by the subsystem or pathway that their identifiers have in BiGG, VMH, KEGG or MetaCyc, so a group may be only a fragment of its pathway.

Biosynthesis of siderophore group nonribosomal peptides
- H2O + Isochorismate -> Pyruvate + 2,3-Dihydroxy-2,3-dihydrobenzoate in the cytosol. Isochorismate pyruvate-hydrolase (EC 3.3.2.1), encoded by PLABR_RS10655.

superpathway of (Kdo)2-lipid A biosynthesis
- D-Arabinose5-phosphate <-> D-Ribulose5-phosphate in the cytosol. D-arabinose-5-phosphate aldose-ketose-isomerase (EC 5.3.1.13), encoded by PLABR_RS06885.

(aminomethyl)phosphonate degradation
- H2O + PPi -> 2 Phosphate + H+ in the cytosol. diphosphate phosphohydrolase (EC 3.6.1.1), encoded by PLABR_RS02940.

Transport, extracellular
- L-Proline [extracellular space] + Na+ [extracellular space] <-> L-Proline [cytosol] + Na+ [cytosol]. Na+/Proline-L symporter, encoded by PLABR_RS16610.
- Ca2+ [cytosol] + H+ [extracellular space] <-> Ca2+ [extracellular space] + H+ [cytosol]. calcium transport in/out via proton antiporter (EC 2.A.19.-.-), encoded by PLABR_RS05310.

Cysteine Metabolism
- H2S2O3 + O-Acetyl-L-serine + trdrd -> Acetate + H+ + Sulfite + L-Cysteine + trdox in the cytosol. O3-acetyl-L-serine:thiosulfate 2-amino-2-carboxyethyltransferase (reducing, L-cysteine-forming) (EC 2.5.1.47, 2.5.1.49), encoded by PLABR_RS24015.

Taurine and hypotaurine metabolism
- ATP + Acetate <-> ADP + Acetylphosphate in the cytosol. ATP:acetate phosphotransferase (EC 2.7.2.1, 2.7.2.15), encoded by PLABR_RS20440.

Transport, Vacuolar
- H2O [cytosol] -> H2O [extracellular space]. H2Ot5, no gene assigned.
- L-Glutamate [extracellular space] + H+ [extracellular space] <-> L-Glutamate [cytosol] + H+ [cytosol]. GLUt2, encoded by PLABR_RS06915.

Inositol phosphate metabolism
- H2O + Inositol 1-phosphate -> Phosphate + L-Inositol in the cytosol. 1D-myo-Inositol 1-phosphate phosphohydrolase (EC 3.1.3.25), encoded by PLABR_RS23525 and PLABR_RS03680.
- H2O + Inositol 4-phosphate -> Phosphate + L-Inositol in the cytosol. 1D-myo-Inositol 4-phosphate phosphohydrolase (EC 3.1.3.25), encoded by PLABR_RS23525 and PLABR_RS03680.

Purine and Pyrimidine Biosynthesis
- S-Dihydroorotate + Menaquinone 8 -> Orotate + Menaquinol 8 in the cytosol. dihydroorotic acid (menaquinone-8) (EC 1.3.3.1), encoded by PLABR_RS22780 and PLABR_RS22755.

Cyanoamino acid metabolism
- L-Glutamate + L-3-Cyanoalanine <-> H2O + gamma-Glutamyl-beta-cyanoalanine in the cytosol. (5-Glutamyl)-peptide:amino-acid 5-glutamyltransferase (EC 2.3.2.2), encoded by PLABR_RS21470.

Phosphonate and phosphinate metabolism
- H2O + Phosphonoacetaldehyde -> Phosphate + H+ + Acetaldehyde in the cytosol. 2-Phosphonoacetaldehyde phosphonohydrolase (EC 3.11.1.1), encoded by PLABR_RS19445.

catechol degradation to beta-ketoadipate
- Muconolactone <-> H+ + cis,cis-Muconate in the cytosol. 2,5-Dihydro-5-oxofuran-2-acetate lyase (decyclizing) (EC 5.5.1.1), encoded by PLABR_RS21380.

superpathway of phospholipid biosynthesis I (bacteria)
- Glycerol-3-phosphate + strcoa -> CoA + 1-octadecanoyl-sn-glycerol 3-phosphate in the cytosol. acyl-CoA:sn-glycerol-3-phosphate 1-O-acyltransferase (EC 2.3.1.15), encoded by PLABR_RS12620 and PLABR_RS22825.

Carbon fixation in photosynthetic organisms
- Sedoheptulose 1,7-bisphosphate <-> Glycerone-phosphate + D-Erythrose4-phosphate in the cytosol. Sedoheptulose 1,7-bisphosphate D-glyceraldehyde-3-phosphate-lyase (EC 4.1.2.-, 4.1.2.13), encoded by PLABR_RS00925.
- D-fructose-6-phosphate + Glyceraldehyde3-phosphate <-> D-Xylulose5-phosphate + D-Erythrose4-phosphate in the cytosol. D-Fructose 6-phosphate:D-glyceraldehyde-3-phosphate glycolaldehyde transferase (EC 2.2.1.1), encoded by PLABR_RS19190 and PLABR_RS23385.

Peptidoglycan Metabolism
- ATP + NH3 + Undecaprenyl-diphospho-N-acetylmuramoyl-(N-acetylglucosamine)-L-alanyl-D-glutamyl-L-lysyl-D-alanyl-D-alanine -> ADP + Phosphate + H+ + Undecaprenyl-diphospho-N-acetylmuramoyl-(N-acetylglucosamine)-L-alanyl-D-glutaminyl-L-lysyl-D-alanyl-D-alanine in the cytosol. Undecaprenyl-diphospho-N-acetylmuramoyl-(N-acetylglucosamine)- (EC 6.3.1.2), encoded by PLABR_RS05520 and PLABR_RS04475.

Aminobenzoate degradation
- H2O + Benzamide -> NH3 + Benzoate in the cytosol. Acylamide aminohydrolase (EC 3.5.1.4), encoded by PLABR_RS12995.
- H2O + 4-Nitrophenyl phosphate -> Phosphate + PNP in the cytosol. 4-Nitrophenyl phosphate phosphohydrolase (EC 3.1.3.1, 3.1.3.2, 3.1.3.41), encoded by PLABR_RS07290 and PLABR_RS21590 and PLABR_RS16605.

Lipoic acid metabolism
- ATP + Lipoate <-> PPi + Lipoyl-AMP in the cytosol. ATP:lipoate adenylyltransferase (EC 2.7.7.63), encoded by PLABR_RS10020.

superoxide radicals degradation
- 2 H+ + 2 O2- -> O2 + H2O2 in the cytosol. Superoxide:superoxide oxidoreductase (EC 1.15.1.1), encoded by PLABR_RS13695 and PLABR_RS22620.

superpathway of chorismate metabolism
- H2O + GTP -> Formate + H+ + 7,8-Dihydroneopterin 3'-triphosphate in the cytosol. GTP 7,8-8,9-dihydrolase (EC 3.5.4.16), encoded by PLABR_RS14655.
- 1-4-Dihydroxy-2-naphthoate + Farnesylfarnesylgeraniol -> CO2 + PPi + 2-Demethylmenaquinol 8 in the cytosol. 1,4-dihydroxy-2-naphthoate octaprenyltransferase (EC 2.5.1.74), no gene assigned.

choline-O-sulfate degradation
- H2O + Choline sulfate -> Sulfate + H+ + Choline in the cytosol. Choline sulfate sulfohydrolase (EC 3.1.6.6), encoded by PLABR_RS18285 and PLABR_RS17430 and PLABR_RS04145 and PLABR_RS15965 and PLABR_RS15955 and PLABR_RS16170 and PLABR_RS08595 and PLABR_RS15950 and PLABR_RS19530 and PLABR_RS16980 and PLABR_RS16595 and PLABR_RS19695 and PLABR_RS16140 and PLABR_RS19500 and PLABR_RS05465 and PLABR_RS16645 and PLABR_RS02155 and PLABR_RS10535.

Citric Acid Cycle
- Fumarate + Menaquinol 8 <-> Succinate + Menaquinone 8 in the cytosol. fumarate reductase (EC 1.3.99.1), encoded by PLABR_RS14425 or (PLABR_RS14430 and PLABR_RS14425).
- Fumarate + 2-Demethylmenaquinol 8 <-> Succinate + 2-Demethylmenaquinone 8 in the cytosol. fumarate reductase (EC 1.3.99.1), encoded by PLABR_RS14425 or (PLABR_RS14430 and PLABR_RS14425).

Oxidoreduction of electron transfer metabolites
- NADH [cytosol] + 4.5 H+ [cytosol] + Ubiquinone-8 [cytosol] <-> NAD [cytosol] + 3.5 H+ [extracellular space] + Ubiquinol-8 [cytosol]. NADH dehydrogenase (ubiquinone-8 & 3.5 protons) (EC 1.6.5.3), encoded by PLABR_RS16225 and PLABR_RS16230.

rubber biosynthesis
- Isopentenyldiphosphate + Farnesyldiphosphate -> PPi + H+ + trans,trans,cis-Geranylgeranyl diphosphate in the cytosol. Farnesyl diphosphate:Isopentenyl diphosphate farnesyl cistransferase (EC 2.5.1.-), encoded by PLABR_RS03130.

Lipid A-core biosynthesis (E. coli K-12)
- 3 H+ + kdo2-lipid a + ADP-L-glycero-D-manno-heptose -> ADP + heptosyl-kdo2-lipidA in the cytosol. heptosyltransferase I (LPS core synthesis) (EC 2.4.-.-), no gene assigned.
- ADP-L-glycero-D-manno-heptose + heptosyl-kdo2-lipidA <-> ADP + heptosyl-heptosyl-kdo2-lipidA in the cytosol. heptosyltransferase II (LPS core synthesis) (EC 2.-.-.-), encoded by PLABR_RS08020 and PLABR_RS14580.

Alanine and Aspartate Metabolism
- H2O + FAD + H+ + D-Alanine <-> NH3 + Pyruvate + FADH2 in the cytosol. D-Amino acid dehydrogenase (EC 1.4.99.1), encoded by PLABR_RS00410.

Benzoate degradation
- O2 + Protocatechuate -> 2 H+ + 3-Carboxy-cis,cis-muconate in the cytosol. Protocatechuate:oxygen 3,4-oxidoreductase (decyclizing) (EC 1.13.11.3), encoded by PLABR_RS19115.
- 2-Hydroxymuconate -> 4-Oxalocrotonate in the cytosol. 4-oxalocrotonate tautomerase (EC 5.3.2.-, 5.3.2.6), encoded by PLABR_RS19340.

heterolactic fermentation
- NAD + 6-Phospho-D-gluconate <-> NADH + CO2 + D-Ribulose5-phosphate in the cytosol. rxn11040 (EC 1.1.1.343, 1.1.1.44), encoded by PLABR_RS11750.

ATP biosynthesis
- ADP [cytosol] + Phosphate [cytosol] + 4 H+ [extracellular space] <-> H2O [cytosol] + ATP [cytosol] + 3 H+ [cytosol]. F(1)-ATPase (EC 3.6.3.14, 7.1.2.2), encoded by PLABR_RS06000 and PLABR_RS05990 and PLABR_RS06010 and PLABR_RS06005 and PLABR_RS05995.

adenosylcobalamin biosynthesis II (aerobic)
- S-Adenosyl-L-methionine + UroporphyrinogenIII <-> S-Adenosyl-homocysteine + H+ + Precorrin 1 in the cytosol. S-adenosyl-L-methionine:uroporphyrinogen-III C-methyltransferase (EC 2.1.1.107), encoded by PLABR_RS10485.
- S-Adenosyl-L-methionine + Precorrin 1 <-> S-Adenosyl-homocysteine + Precorrin 2 in the cytosol. S-adenosyl-L-methionine:precorrin-1 C-methyltransferase (EC 2.1.1.107), encoded by PLABR_RS10485.

Butanoate metabolism
- ATP + CoA + Acetoacetate -> PPi + AMP + H+ + Acetoacetyl-CoA in the cytosol. Acetoacetate:CoA ligase (AMP-forming) (EC 6.2.1.16), encoded by PLABR_RS12715 and PLABR_RS15865.
- Phosphate + Butyryl-CoA <-> CoA + Butanoylphosphate in the cytosol. butanoyl-CoA:phosphate butanoyltransferase (EC 2.3.1.19), encoded by PLABR_RS02615.

superpathway of methylglyoxal degradation
- D-Lactate + Ubiquinone-8 -> Pyruvate + Ubiquinol-8 in the cytosol. D-lactate dehydrogenase (EC 1.1.-.-, 1.1.2.4, 1.1.5.-), encoded by PLABR_RS23345.

aerobic respiration I (cytochrome c)
- NADH + H+ + Ubiquinone-8 -> NAD + Ubiquinol-8 in the cytosol. dihydronicotinamide adenine dinucleotide-coenzyme Q reductase (EC 1.6.5.2, 1.6.5.3, 1.6.5.9), encoded by PLABR_RS00275 or PLABR_RS23990.
- Succinate + Ubiquinone-8 <-> Fumarate + Ubiquinol-8 in the cytosol. fumarate reductase complex (i.e. FRD, involved in anaerobic respiration, repressed in aerobic respiration) (EC 1.3.5.1, 1.3.99.1), encoded by PLABR_RS14425 or (PLABR_RS14430 and PLABR_RS14425).

enterobacterial common antigen biosynthesis
- UDP-N-acetylglucosamine + Undecaprenylphosphate <-> UMP + Undecaprenyl diphospho N-acetyl-glucosamine in the cytosol. UDP-N-acetyl-D-glucosamine:undecaprenyl-phosphate N-acetyl-D-glucosamine phosphotransferase (EC 2.7.8.33), encoded by PLABR_RS17100 and PLABR_RS21040.

L-methionine salvage from L-homocysteine
- Homocysteine + S-Methyl-L-methionine <-> 2 L-Methionine + H+ in the cytosol. S-methylmethionine homocysteine transmethylase (EC 2.1.1.10), encoded by PLABR_RS00585.

long-chain fatty acid activation
- ATP + CoA + ocdca -> PPi + AMP + H+ + strcoa in the cytosol. acyl-coenzyme A ligase (EC 6.2.1.3), encoded by PLABR_RS12715 and PLABR_RS15865.
- ATP + CoA + Myristic acid -> PPi + AMP + H+ + Myristoyl-CoA in the cytosol. acyl-coenzyme A ligase (EC 6.2.1.3), encoded by PLABR_RS12715 and PLABR_RS15865.

Valine, leucine, and isoleucine metabolism
- NAD + 3-Hydroxyisobutyrate <-> NADH + H+ + 3-Oxo-2-methylpropanoate in the cytosol. 3-Hydroxy-2-methylpropanoate:NAD+ oxidoreductase (EC 1.1.1.31), encoded by PLABR_RS14565.
- NAD + 2-Isopropylmalate -> NADH + CO2 + 4MOP in the cytosol. 3-isopropylmalate dehydrogenase, no gene assigned.

Central Metabolism
- CO2 + H+ + Succinyl-CoA + Reducedferredoxin <-> CoA + 2-Oxoglutarate + Oxidizedferredoxin in the cytosol. 2-oxoglutarate synthase (rev) (EC 1.2.7.3), encoded by PLABR_RS14390 or PLABR_RS14385.

Carbon fixation pathways in prokaryotes
- Fumarate + FADH2 -> FAD + Succinate + H+ in the cytosol. Succinate:(acceptor) oxidoreductase (EC 1.3.99.1), encoded by PLABR_RS14430 and PLABR_RS14425.

superpathway of cytosolic glycolysis (plants), pyruvate dehydrogenase and TCA cycle
- NAD + CoA + 2-Oxoglutarate <-> NADH + CO2 + Succinyl-CoA in the cytosol. 2-Oxoglutarate dehydrogenase complex (EC 1.2.1.M9, 1.2.4.2, 1.8.1.4), encoded by PLABR_RS03970 or PLABR_RS02185 or PLABR_RS02190.

Channel-type facilitator
- H+ [extracellular space] + K+ [cytosol] <-> H+ [cytosol] + K+ [extracellular space]. potassium transport out via proton antiport (EC 2.A.37.-.-), encoded by PLABR_RS02830 or PLABR_RS00590 or PLABR_RS20215.

Styrene degradation
- H2O + Acrylamide -> NH3 + Acrylate in the cytosol. AMID5 (EC 3.5.1.4), encoded by PLABR_RS12995.

Nucleotide Metabolism
- AMP + Triphosphate <-> ADP + PPi in the cytosol. adenylate kinase (Inorganic triphosphate), encoded by PLABR_RS18450.

superpathway of histidine, purine, and pyrimidine biosynthesis
- S-Dihydroorotate + Ubiquinone-8 -> Orotate + Ubiquinol-8 in the cytosol. (S)-dihydroorotate:quinone oxidoreductase (EC 1.3.3.1, 1.3.5.2), encoded by PLABR_RS22780 and PLABR_RS22755.

Transport, Outer Membrane Porin
- K+ [extracellular space] <-> K+ [cytosol]. Potassium uptake (EC 1.A.1.-.-), encoded by PLABR_RS06640 and PLABR_RS09725.

Tryptophan metabolism
- H2O + Indole-3-acetamide -> NH3 + Indoleacetate in the cytosol. Indole-3-acetamide amidohydrolase (EC 3.5.1.4), encoded by PLABR_RS12995.

Respiration
- NADP + H+ + Reducedferredoxin <-> NADPH + Oxidizedferredoxin in the cytosol. Ferredoxin:NADP+ oxidoreductase (EC 1.18.1.2), encoded by PLABR_RS10570.

sedoheptulose bisphosphate bypass
- ATP + Sedoheptulose7-phosphate <-> ADP + H+ + Sedoheptulose 1,7-bisphosphate in the cytosol. ATP:Sedoheptulose 7-phosphate 1-phosphotransferase (EC 2.7.1.11), encoded by PLABR_RS11730 and PLABR_RS02375.

pyruvate fermentation to ethanol II
- Pyruvate + H+ <-> CO2 + Acetaldehyde in the cytosol. pyruvate carboxy-lyase (acetaldehyde-forming) (EC 4.1.1.1), encoded by PLABR_RS01695.

pentose phosphate pathway (oxidative branch) I
- NADP + D-glucose-6-phosphate <-> NADPH + H+ + 6-phospho-D-glucono-1-5-lactone in the cytosol. D-glucose-6-phosphate:NADP+ 1-oxidoreductase (EC 1.1.1.363, 1.1.1.49), encoded by PLABR_RS19195 and PLABR_RS09210.

Fatty acid activation
- ATP + CoA + octadecenoate -> PPi + AMP + Octadecenoyl-CoA in the cytosol. fatty-acid--CoA ligase (octadecenoate), encoded by PLABR_RS12715 and PLABR_RS15865.

L-isoleucine degradation I
- NAD + CoA + 3MOP -> NADH + CO2 + 2-Methylbutyryl-CoA in the cytosol. (S)-3-methyl-2-oxopentanoate:NAD+ 2-oxidoreductase (CoA-methylbutanoylating) (EC 1.2.1.-, 1.2.1.25), no gene assigned.

L-lysine biosynthesis I
- Pyruvate + L-Aspartate4-semialdehyde -> 2 H2O + H+ + Dihydrodipicolinate in the cytosol. L-Aspartate-4-semialdehyde hydro-lyase (adding pyruvate and cyclizing) (EC 4.2.1.52), no gene assigned.

L-leucine degradation I
- NAD + CoA + 4MOP -> NADH + CO2 + Isovaleryl-CoA in the cytosol. 4-methyl-2-oxopentanoate:NAD+ oxidoreductase (CoA-mehtylpropanoylating) (EC 1.2.1.25), no gene assigned.

D-Alanine metabolism
- ATP + 2 D-Alanine -> ADP + Phosphate + H+ + Ala-Ala in the cytosol. D-AlanineD-Alanine ligase (ADP-forming) (EC 6.3.2.4), no gene assigned.

Fatty acid synthesis
- 15 NADPH + Acetyl-CoA + 22 H+ + 8 Malonyl-CoA -> 7 H2O + 15 NADP + 9 CoA + 8 CO2 + octadecenoate in the cytosol. b-ketoacyl synthetase (n-C18:1), no gene assigned.

Lipids
- 12 NADPH + Acetyl-CoA + 17 H+ + 6 Malonyl-CoA -> 5 H2O + 12 NADP + 7 CoA + 6 CO2 + Myristic acid in the cytosol. b-ketoacyl synthetase (n-C14:0), no gene assigned.

Teichoic acid biosynthesis
- Isopentenyldiphosphate + all-trans-Hexaprenyl diphosphate -> PPi + H+ + all-trans-Heptaprenyl diphosphate in the cytosol. trans-hexaprenyltranstransferase (EC 2.5.1.-, 2.5.1.30), no gene assigned.